One subsystem of agita_genomic (mishakula-group/Dechloromonas_agitata_GSM), a genome-scale metabolic model of an organism or community that the file does not name: 7 reactions and 5 genes.
The model file names no subsystems; reactions are grouped by the subsystem or pathway that their identifiers have in BiGG, VMH, KEGG or MetaCyc, so a group may be only a fragment of its pathway.

- 5-Oxoproline0 [agitata_c] + ATP0 [agitata_c] + 2 H2O0 [agitata_c] + 0.01 agitata_rxn00186_agitata_c0_agitata_c upper bound [fraction_reaction] -> ADP0 [agitata_c] + L-Glutamate0 [agitata_c] + H+0 [agitata_c] + Phosphate0 [agitata_c]. 5-oxo-L-proline amidohydrolase (ATP-hydrolysing) (EC 3.5.2.9), encoded by agitata_NZ_KI912532_1_2585289_2584531.
- R-S-Cysteinylglycine0 [agitata_c] + H2O0 [agitata_c] + 0.01 agitata_rxn12003_agitata_c0_agitata_c upper bound [fraction_reaction] <-> R-S-Alanine0 [agitata_c] + Glycine0 [agitata_c] + H+0 [agitata_c] + 0.01 agitata_rxn12003_agitata_c0_agitata_c lower bound [fraction_reaction]. R04951 (EC 3.4.11.1, 3.4.1.1), encoded by agitata_NZ_KI912532_1_3450487_3451974.
- 2 GSH0 [agitata_c] + NAD0 [agitata_c] + 0.01 agitata_GDR_agitata_c upper bound [fraction_reaction] <-> Oxidized glutathione0 [agitata_c] + H+0 [agitata_c] + NADH0 [agitata_c] + 0.01 agitata_GDR_agitata_c lower bound [fraction_reaction]. glutathione:NAD+ oxidoreductase (EC 1.8.1.7, 1.6.4.2), no gene assigned.
- Oxidized glutathione0 [agitata_c] + Protein dithiol0 [agitata_c] + 0.01 agitata_GTHPDSOR_agitata_c upper bound [fraction_reaction] <-> 2 GSH0 [agitata_c] + Protein disulfide0 [agitata_c] + 0.01 agitata_GTHPDSOR_agitata_c lower bound [fraction_reaction]. glutathione:protein-disulfide oxidoreductase (EC 1.8.4.2), no gene assigned.
- APS0 [agitata_c] + 2 GSH0 [agitata_c] + 0.01 agitata_GTHAMPOR_agitata_c lower bound [fraction_reaction] -> AMP0 [agitata_c] + Oxidized glutathione0 [agitata_c] + H+0 [agitata_c] + Sulfite0 [agitata_c]. AMP,sulfite:glutathione-disulfide oxidoreductase (adenosine-5'-phosphosulfate-forming) (EC 1.8.4.9), encoded by agitata_NZ_KI912532_1_2192727_2192050.
- D-threo-Isocitric acid0 [agitata_c] + NADP0 [agitata_c] + 0.01 agitata_rxn15022_agitata_c0_agitata_c upper bound [fraction_reaction] -> 2-Oxoglutarate0 [agitata_c] + CO20 [agitata_c] + NADPH0 [agitata_c]. Isocitrate:NADP+ oxidoreductase (decarboxylating) (EC 1.1.1.42), encoded by agitata_NZ_KI912532_1_3490346_3489117 or agitata_NZ_KI912532_1_3493968_3491752.
- D-erythro-Isocitric acid0 [agitata_c] + NADP0 [agitata_c] + 0.01 agitata_rxn15023_agitata_c0_agitata_c upper bound [fraction_reaction] -> 2-Oxoglutarate0 [agitata_c] + CO20 [agitata_c] + NADPH0 [agitata_c]. Isocitrate:NADP+ oxidoreductase (decarboxylating) (EC 1.1.1.42), encoded by agitata_NZ_KI912532_1_3490346_3489117 or agitata_NZ_KI912532_1_3493968_3491752.

Genes: agitata_NZ_KI912532_1_2585289_2584531, agitata_NZ_KI912532_1_2192727_2192050, agitata_NZ_KI912532_1_3450487_3451974, agitata_NZ_KI912532_1_3490346_3489117, agitata_NZ_KI912532_1_3493968_3491752

Subsystem: Glutathione metabolism